A KEGG organism pathway
Organism: Chlamydia trachomatis L2b/CV204 (Prokaryotes > Bacteria > Chlamydiota > Chlamydia)
Genes are placed on KEGG's reference pathway by orthology. The organism may not use every step.

Genes:
  L2BCV204_00810: bifunctional D-alanyl-alanine synthetase A/UDP-N-acetylmuramate--L-alanine ligase [K01921; EC 6.3.2.4]
  L2BCV204_00804: putative bifunctional UDP-N-acetylmuramoylalanyl-D-glutamate--2,6-diaminopimelate ligase/UDP-N-acetylmuramoyl-tripeptide:D-alanyl-D-alanine ligase [K01929; EC 6.3.2.10]
  L2BCV204_00805: phospho-N-acetylmuramoyl-pentapeptide-transferase [K01000; EC 2.7.8.13]
  L2BCV204_00809: undecaprenyldiphospho-muramoylpentapeptide beta-N-acetylglucosaminyltransferase [K02563; EC 2.4.1.227]

Name of this pathway: Vancomycin resistance - Chlamydia trachomatis L2b/CV204
KEGG pathway ctrv01502
Class: Human Diseases > Drug resistance: antimicrobial
